One subsystem of AGORA2 Escherichia coli P0298942 12, a genome-scale metabolic model of Escherichia coli P0298942 12, version 2.01: 3 reactions and 1 gene.

1. Myo-Inositol 1-Phosphatase, EC 3.1.3.25
   H2O + 1D-myo-inositol 1-phosphate(2-) -> myo-inositol + phosphate  (cytosol)
   Genes: ECP029894212_RS11280

2. Myo-Inositol 3-Phosphatase, EC 3.1.3.25
   H2O + 1D-myo-inositol 3-phosphate(2-) -> myo-inositol + phosphate  (cytosol)
   Genes: ECP029894212_RS11280

3. Myo-Inositol 4-Phosphatase, EC 3.1.3.25
   H2O + 1D-myo-inositol 4-phosphate(2-) -> myo-inositol + phosphate  (cytosol)
   Genes: ECP029894212_RS11280

Subsystem: Inositol phosphate metabolism